Thiamine metabolism in Helicobacter pylori CPY6081
Subsystem of AGORA2 Helicobacter pylori CPY6081, a genome-scale metabolic model of Helicobacter pylori CPY6081, version 2.01. It holds 7 reactions and 11 genes.
Reactions are grouped by the subsystem they have in other AGORA2 strains.

1. hydroxyethylthiazole kinase, EC 2.7.1.50
   4-Methyl-5-(2-hydroxyethyl)-thiazole + ATP → 4-Methyl-5-(2-phosphoethyl)-thiazole + ADP + H+  (cytoplasm)
   Genes: WP_001870143.1 or AYS39_RS03785
   MetaNetX MNXR2946

2. thiamine-phosphate diphosphorylase, EC 2.5.1.3
   2-Methyl-4-amino-5-hydroxymethylpyrimidine diphosphate + 4-Methyl-5-(2-phosphoethyl)-thiazole + H+ → Diphosphate + Thiamin monophosphate  (cytoplasm)
   Genes: AYS39_RS03775
   MetaNetX MNXR55960

3. Thiamine-phosphate diphosphorylase
   2-Methyl-4-amino-5-hydroxymethylpyrimidine diphosphate + 4-Methyl-5-[2-(phosphonooxy)ethyl]-1,3-thiazole-2-carboxylate + 2 H+ ⇌ CO2 + Diphosphate + Thiamin monophosphate  (cytoplasm)
   Genes: 992018.3.798_5.peg

4. hydroxymethylpyrimidine kinase (ATP), EC 2.7.1.49
   4-Amino-5-hydroxymethyl-2-methylpyrimidine + ATP → 4-Amino-2-methyl-5-phosphomethylpyrimidine + ADP + H+  (cytoplasm)
   Genes: AYS39_RS03780
   MetaNetX MNXR2985

5. phosphomethylpyrimidine kinase, EC 2.7.4.7
   4-Amino-2-methyl-5-phosphomethylpyrimidine + ATP → 2-Methyl-4-amino-5-hydroxymethylpyrimidine diphosphate + ADP  (cytoplasm)
   Genes: 992018.3.799_18.peg
   MetaNetX MNXR69768

6. thiazole phosphate synthesis
   ATP + L-cysteine + 1-deoxy-D-xylulose 5-phosphate + L-tyrosine → 4-Hydroxy-benzyl alcohol + 4-Methyl-5-(2-phosphoethyl)-thiazole + L-alanine + AMP + CO2 + H2O + H+ + Diphosphate  (cytoplasm)
   Genes: unknown genes and (AYS39_RS00920 or WP_000643162.1 or AYS39_RS01415) and AYS39_RS03625 and unknown genes
   MetaNetX MNXR69971

7. Thiamin Pyrophosphokinase (Ec 2.7.6.2)
   ATP + Thiamin → AMP + H+ + Thiamine diphosphate  (cytoplasm)
   Genes: AYS39_RS05635
   KEGG R00619; MetaNetX MNXR104886